iTZ479_v2 (SBGlab/SBG_GEMs): Inositol Phosphate Metabolism
Organism: Thermotoga maritima MSB8
4 reactions and 3 genes.

reaction | equation | compartment | EC | gene rule | PMID
myo-Inositol-1-phosphate synthase | D-Glucose 6-phosphate → 1D-myo-Inositol 1-phosphate | cytoplasm | 5.5.1.4 | TM_1419 | -
CTP:Inositol-1-phosphate cytidylyltransferase | CTP + H+ + 1D-myo-Inositol 1-phosphate → CDP-Inositol + Diphosphate | cytoplasm | - | TM_1418 | -
Phospho-di-inositol-1-phosphate synthase | CDP-Inositol + myo-Inositol → CMP + di-myo-inositol 1,1' phosphate + H+ | cytoplasm | - | TM_1418 | -
myo-inositol 1-phosphatase | H2O + 1D-myo-Inositol 1-phosphate → myo-Inositol + Phosphate | cytoplasm | 3.1.3.25 | TM_1415 | -